One subsystem of AGORA2 Staphylococcus aureus HI168, a genome-scale metabolic model of Staphylococcus aureus HI168, version 2.01: 10 reactions and 9 genes.

1. 5aizc decarboxylase, EC 4.1.1.21
   5-amino-1-(5-phospho-D-ribosyl)imidazole-4-carboxylate + H+ => 5-amino-1-(5-phospho-D-ribosyl)imidazole + CO2  (cytosol)
   Genes: (SW7_RS11830 and SW7_RS11825) or SW7_RS11830 or SW7_RS11825

2. adenosine hydrolase, EC 3.2.2.8
   Adenosine + H2O => Adenine + D-ribose  (cytosol)
   Genes: SW7_RS08145

3. Purine-Nucleoside Phosphorylase (Deoxyadenosine), EC 2.4.2.1
   2-deoxyadenosine + phosphate <=> 2-Deoxy-D-ribose 1-phosphate + Adenine  (cytosol)
   Genes: SW7_RS17840 or SW7_RS07650

4. Purine-Nucleoside Phosphorylase (Deoxyguanosine), EC 2.4.2.1, 2.4.2.4
   Deoxyguanosine + phosphate <=> 2-Deoxy-D-ribose 1-phosphate + Guanine  (cytosol)
   Genes: SW7_RS07650 or SW7_RS17840

5. Purine-Nucleoside Phosphorylase (Deoxyinosine), EC 2.4.2.1, 2.4.2.4
   Deoxyinosine + phosphate <=> 2-Deoxy-D-ribose 1-phosphate + Hypoxanthine  (cytosol)
   Genes: SW7_RS17840 or SW7_RS07650

6. Purine-Nucleoside Phosphorylase (Inosine), EC 2.4.2.1, 2.4.2.15
   Inosine + phosphate <=> Hypoxanthine + alpha-D-Ribose 1-phosphate  (cytosol)
   Genes: SW7_RS07650 or SW7_RS17840

7. Purine-Nucleoside Phosphorylase (Guanosine), EC 2.4.2.1, 2.4.2.15
   Guanosine + phosphate <=> Guanine + alpha-D-Ribose 1-phosphate  (cytosol)
   Genes: SW7_RS17840 or SW7_RS07650

8. 5-Nucleotidase (IMP), EC 3.1.3.5, 3.1.3.99
   H2O + IMP => Inosine + phosphate  (cytosol)
   Genes: SW7_RS07115

9. xanthine phosphoribosyltransferase, EC 2.4.2.22, 2.4.2.8
   5-Phospho-alpha-D-ribose 1-diphosphate + Xanthine => Diphosphate + Xanthosine 5-phosphate  (cytosol)
   Genes: 1157001.3.950.peg

10. Xanthine phosphoribosyltransferase, reversible, EC 2.4.2.22, 2.4.2.8
   Diphosphate + Xanthosine 5-phosphate <=> 5-Phospho-alpha-D-ribose 1-diphosphate + Xanthine  (cytosol)
   Genes: SW7_RS09380 or SW7_RS08875

Genes: SW7_RS11830, SW7_RS11825, SW7_RS08145, SW7_RS07115, SW7_RS17840, SW7_RS07650, 1157001.3.950.peg, SW7_RS09380, SW7_RS08875

Subsystem: Purine catabolism